Lreu_ra_me (Lactobacillus_reuteri_MM41A_GEM), a genome-scale metabolic model of Limosilactobacillus reuteri: subsystems with one or two reactions (part 4 of 4)

succinate to cytochrome bd oxidase electron transfer
1. cytochrome bd-II terminal oxidase;cytochrome bd-I ubiquinol oxidase
   oxygen + 2 UQH2 -> 2 UQ + 2 H2O  (unknownCompartment1)
   Genes: MBLCLPDI_00555 or MBLCLPDI_00556

L-isoleucine degradation I
1. 2-keto-3-methyl-valerate dehydrogenase;3-methyl-2-oxopentanoate dehydrogenase
   (S)-3-methyl-2-oxopentanoate + CoA + NAD+ <-> 2-methylbutanoyl-CoA + CO2 + NADH  (unknownCompartment1)
   Genes: MBLCLPDI_00716

teichuronic acid biosynthesis (B. subtilis 168)
1. polyisoprenyl-teichuronic acid--peptidoglycan teichuronic acid transferase
   ditrans,octacis-undecaprenyldiphospho-[(N-acetyl-beta-D-glucosaminyl)-(1,4)-]-N-acetyl-alpha-D-muramoyl-L-alanyl-gamma-D-glutamyl-meso-2,6-diaminopimeloyl-D-alanyl-D-alanine + CPD-19352 + H2O -> Bacillus-Teichuronic-Peptidoglycan + di-trans,octa-cis-undecaprenyl phosphate + 2 H+ + di-trans,octa-cis-undecaprenyl diphosphate  (unknownCompartment1)
   Genes: MBLCLPDI_01183

poly(3-O-beta-D-glucopyranosyl-N-acetylgalactosamine 1-phosphate) wall teichoic acid biosynthesis
1. polyisoprenyl-minor teichoic acid--peptidoglycan teichoic acid transferase
   ditrans,octacis-undecaprenyldiphospho-[(N-acetyl-beta-D-glucosaminyl)-(1,4)-]-N-acetyl-alpha-D-muramoyl-L-alanyl-gamma-D-glutamyl-meso-2,6-diaminopimeloyl-D-alanyl-D-alanine + (Glc-GalNAc-P)n-Gro-P-ManNAc-GlcNAc-PP-undecaprenol + H2O -> di-trans,octa-cis-undecaprenyl phosphate + Minor-Teichoic-Bacillus-peptidoglycan + 2 H+ + di-trans,octa-cis-undecaprenyl diphosphate  (unknownCompartment1)
   Genes: MBLCLPDI_01183
2. UDP-N-acetylglucosamine 2-epimerase;UDP-N-acetyl glucosamine 2-epimerase
   UDP-N-acetyl-alpha-D-glucosamine <-> UDP-N-acetyl-alpha-D-mannosamine  (unknownCompartment1)
   Genes: MBLCLPDI_00341 or MBLCLPDI_01539

L-ascorbate degradation I (bacterial, anaerobic)
1. L-ribulose-5-phosphate 4-epimerase
   L-ribulose 5-phosphate <-> D-xylulose 5-phosphate  (unknownCompartment1)
   Genes: MBLCLPDI_00531

L-ascorbate degradation II (bacterial, aerobic)
1. L-ribulose-5-phosphate 4-epimerase
   L-ribulose 5-phosphate <-> D-xylulose 5-phosphate  (unknownCompartment1)
   Genes: MBLCLPDI_00531

L-lyxose degradation
1. L-ribulose-5-phosphate 4-epimerase
   L-ribulose 5-phosphate <-> D-xylulose 5-phosphate  (unknownCompartment1)
   Genes: MBLCLPDI_00531

pentose phosphate pathway (non-oxidative branch)
1. ribose-5-phosphate isomerase;ribose-5-phosphate isomerase A;ribose 5-phosphate isomerase
   ribose-5-phosphate <-> D-ribulose 5-phosphate  (unknownCompartment1)
   Genes: MBLCLPDI_00325
2. ribulose-phosphate 3-epimerase;ribulose phosphate 3-epimerase;pentose-5-phosphate 3-epimerase
   D-ribulose 5-phosphate <-> D-xylulose 5-phosphate  (unknownCompartment1)
   Genes: MBLCLPDI_01299

pentose phosphate pathway (partial)
1. ribulose-phosphate 3-epimerase;ribulose phosphate 3-epimerase;pentose-5-phosphate 3-epimerase
   D-ribulose 5-phosphate <-> D-xylulose 5-phosphate  (unknownCompartment1)
   Genes: MBLCLPDI_01299

5,6-dimethylbenzimidazole biosynthesis I (aerobic)
1. riboflavin kinase
   ATP + riboflavin -> ADP + FMN + H+  (unknownCompartment1)
   Genes: MBLCLPDI_00787

roseoflavin biosynthesis
1. riboflavin kinase
   ATP + riboflavin -> ADP + FMN + H+  (unknownCompartment1)
   Genes: MBLCLPDI_00787

oleandomycin activation/inactivation
1. glucosyl-oleandomycin-exporting ATPase
   ATP + H2O -> ADP + H+ + phosphate  (unknownCompartment1)
   Genes: MBLCLPDI_00381 or MBLCLPDI_00856

4-nitrobenzoate degradation
1. 4-nitrobenzoate reductase
   4-nitrobenzoate + 2 NADH-P-OR-NOP + 2 H+ -> 4-hydroxylaminobenzoate + 2 NAD(P)+ + H2O  (unknownCompartment1)
   Genes: MBLCLPDI_01558

D-arabitol degradation
1. D-xylulokinase;xylulose kinase;D-xyulokinase;D-xylulose kinase
   ATP + D-xylulose -> ADP + H+ + D-xylulose 5-phosphate  (unknownCompartment1)
   Genes: MBLCLPDI_00882

D-xylose degradation I
1. D-xylulokinase;xylulose kinase;D-xyulokinase;D-xylulose kinase
   ATP + D-xylulose -> ADP + H+ + D-xylulose 5-phosphate  (unknownCompartment1)
   Genes: MBLCLPDI_00882

xylitol degradation
1. D-xylulokinase;xylulose kinase;D-xyulokinase;D-xylulose kinase
   ATP + D-xylulose -> ADP + H+ + D-xylulose 5-phosphate  (unknownCompartment1)
   Genes: MBLCLPDI_00882

pyrimidine ribonucleosides degradation
1. uridine phosphorylase
   phosphate + uridine <-> alpha-D-ribose-1-phosphate + uracil  (unknownCompartment1)
   Genes: MBLCLPDI_00119

(R)-cysteate degradation
1. (2R)-3-sulfolactate dehydrogenase;(R)-sulfolactate dehydrogenase
   (2R)-3-sulfolactate + NAD+ <-> 3-sulfopyruvate + NADH + H+  (unknownCompartment1)
   Genes: MBLCLPDI_00802
   Evidence: PMID 10850983, 11451450, 15758220

coenzyme M biosynthesis I
1. (2R)-3-sulfolactate dehydrogenase;(R)-sulfolactate dehydrogenase
   (2R)-3-sulfolactate + NAD+ <-> 3-sulfopyruvate + NADH + H+  (unknownCompartment1)
   Genes: MBLCLPDI_00802
   Evidence: PMID 10850983, 11451450, 15758220

pyrimidine ribonucleosides salvage II
1. uridine nucleosidase;uridine ribohydrolase
   uridine + H2O -> D-Ribose + uracil  (unknownCompartment1)
   Genes: MBLCLPDI_00108 or MBLCLPDI_00963 or MBLCLPDI_01814

pyrimidine nucleobases salvage I
1. uracil phosphoribosyltransferase
   5-phospho-alpha-D-ribose 1-diphosphate + uracil -> diphosphate + UMP  (unknownCompartment1)
   Genes: MBLCLPDI_00505

pyrimidine deoxyribonucleosides degradation
1. uracil phosphorylase;2'-deoxyuridine phosphorylase
   2'-deoxyuridine + phosphate <-> 2-deoxy-alpha-D-ribose 1-phosphate + uracil  (unknownCompartment1)
   Genes: MBLCLPDI_00119
2. thymidine phosphorylase
   phosphate + thymidine <-> 2-deoxy-alpha-D-ribose 1-phosphate + thymine  (unknownCompartment1)
   Genes: MBLCLPDI_00119

UDP-alpha-D-galactose biosynthesis
1. UDP-glucose 4-epimerase;UDP-galactose 4-epimerase;UDP-D-glucose/UDP-D-galactose 4-epimerase;UDP-glucose-4-epimerase
   UDP-alpha-D-glucose <-> UDP-alpha-D-galactose  (unknownCompartment1)
   Genes: MBLCLPDI_00368

colanic acid building blocks biosynthesis
1. UDP-glucose 4-epimerase;UDP-galactose 4-epimerase;UDP-D-glucose/UDP-D-galactose 4-epimerase;UDP-glucose-4-epimerase
   UDP-alpha-D-glucose <-> UDP-alpha-D-galactose  (unknownCompartment1)
   Genes: MBLCLPDI_00368

UDP-N-acetyl-alpha-D-mannosaminouronate biosynthesis
1. UDP-N-acetylglucosamine 2-epimerase;UDP-N-acetyl glucosamine 2-epimerase
   UDP-N-acetyl-alpha-D-glucosamine <-> UDP-N-acetyl-alpha-D-mannosamine  (unknownCompartment1)
   Genes: MBLCLPDI_00341 or MBLCLPDI_01539

L-homomethionine biosynthesis
1. methionine-oxo-acid transaminase;methionine-glutamine aminotransferase;methionine transaminase
   2-Oxo-carboxylates + L-methionine -> Amino-Acids-20 + 4-(methylsulfanyl)-2-oxobutanoate  (unknownCompartment1)
   Genes: MBLCLPDI_00378

dimethylsulfoniopropanoate biosynthesis III (algae)
1. methionine-oxo-acid transaminase;methionine-glutamine aminotransferase;methionine transaminase
   2-Oxo-carboxylates + L-methionine -> Amino-Acids-20 + 4-(methylsulfanyl)-2-oxobutanoate  (unknownCompartment1)
   Genes: MBLCLPDI_00378

ethylene biosynthesis III (microbes)
1. methionine-oxo-acid transaminase;methionine-glutamine aminotransferase;methionine transaminase
   2-Oxo-carboxylates + L-methionine -> Amino-Acids-20 + 4-(methylsulfanyl)-2-oxobutanoate  (unknownCompartment1)
   Genes: MBLCLPDI_00378

propane degradation I
1. isopropanol dehydrogenase;propan-2-ol dehydrogenase
   propan-2-ol + NAD+ <-> acetone + NADH + H+  (unknownCompartment1)
   Genes: MBLCLPDI_01747

propane degradation II
1. isopropanol dehydrogenase;propan-2-ol dehydrogenase
   propan-2-ol + NAD+ <-> acetone + NADH + H+  (unknownCompartment1)
   Genes: MBLCLPDI_01747

sucrose degradation V (sucrose alpha-glucosidase)
1. triose phosphate isomerase;D-glyceraldehyde-3-phosphate aldose-ketose-isomerase;triosephosphate isomerase;triose-phosphate isomerase
   D-glyceraldehyde 3-phosphate <-> glycerone phosphate  (unknownCompartment1)
   Genes: MBLCLPDI_00185 or MBLCLPDI_00255 or MBLCLPDI_00428

Methanobacterium thermoautotrophicum biosynthetic metabolism
1. pyruvate carboxylase
   ATP + hydrogencarbonate + pyruvate -> ADP + oxaloacetate + H+ + phosphate  (unknownCompartment1)
   Genes: MBLCLPDI_01080

L-arginine degradation VI (arginase 2 pathway)
1. pyrroline-5-carboxylate reductase;PCA reductase
   (S)-1-pyrroline-5-carboxylate + NADH-P-OR-NOP + 2 H+ -> NAD(P)+ + L-proline  (unknownCompartment1)
   Genes: MBLCLPDI_00035 or MBLCLPDI_00374

L-ornithine degradation II (Stickland reaction)
1. pyrroline-5-carboxylate reductase;PCA reductase
   (S)-1-pyrroline-5-carboxylate + NADH-P-OR-NOP + 2 H+ -> NAD(P)+ + L-proline  (unknownCompartment1)
   Genes: MBLCLPDI_00035 or MBLCLPDI_00374

4-amino-2-methyl-5-diphosphomethylpyrimidine biosynthesis
1. 4-amino-2-methyl-5-phosphomethylpyrimidine kinase;HMP-P kinase;4-amino-2-methyl-5-hydroxymethylpyrimidine phosphate kinase;hydroxymethylpyrimidine phosphate (HMP-P) kinase
   4-amino-2-methyl-5-(phosphooxymethyl)pyrimidine + ATP -> ADP + 4-amino-2-methyl-5-(diphosphooxymethyl)pyrimidine  (unknownCompartment1)
   Genes: MBLCLPDI_01139 or MBLCLPDI_01406

4-amino-2-methyl-5-diphosphomethylpyrimidine biosynthesis (yeast)
1. 4-amino-2-methyl-5-phosphomethylpyrimidine kinase;HMP-P kinase;4-amino-2-methyl-5-hydroxymethylpyrimidine phosphate kinase;hydroxymethylpyrimidine phosphate (HMP-P) kinase
   4-amino-2-methyl-5-(phosphooxymethyl)pyrimidine + ATP -> ADP + 4-amino-2-methyl-5-(diphosphooxymethyl)pyrimidine  (unknownCompartment1)
   Genes: MBLCLPDI_01139 or MBLCLPDI_01406
2. amidophosphoribosyltransferase;phosphoribosylpyrophosphate amidotransferase
   5-phospho-beta-D-ribosylamine + L-glutamate + diphosphate <-> L-glutamine + 5-phospho-alpha-D-ribose 1-diphosphate + H2O  (unknownCompartment1)
   Genes: MBLCLPDI_00147

hydroxymethylpyrimidine salvage
1. HMP kinase;4-amino-2-methyl-5-hydroxymethylpyrimidine kinase;hydroxymethylpyrimidine (HMP) kinase
   ATP + 4-amino-2-methyl-5-pyrimidinemethanol -> ADP + 4-amino-2-methyl-5-(phosphooxymethyl)pyrimidine + H+  (unknownCompartment1)
   Genes: MBLCLPDI_01139 or MBLCLPDI_01406
2. 4-amino-2-methyl-5-phosphomethylpyrimidine kinase;HMP-P kinase;4-amino-2-methyl-5-hydroxymethylpyrimidine phosphate kinase;hydroxymethylpyrimidine phosphate (HMP-P) kinase
   4-amino-2-methyl-5-(phosphooxymethyl)pyrimidine + ATP -> ADP + 4-amino-2-methyl-5-(diphosphooxymethyl)pyrimidine  (unknownCompartment1)
   Genes: MBLCLPDI_01139 or MBLCLPDI_01406

hexaprenyl diphosphate biosynthesis
1. hexaprenyl diphosphate synthase;hexaprenyl-diphosphate synthase
   3 isopentenyl diphosphate + (2E,6E)-farnesyl diphosphate -> all-trans-hexaprenyl diphosphate + 3 diphosphate  (unknownCompartment1)
   Genes: MBLCLPDI_01211

L-threonine degradation I
1. phosphate propionyltransferase;phosphate propanoyltransferase
   propanoyl-CoA + phosphate <-> CoA + propanoyl phosphate  (unknownCompartment1)
   Genes: MBLCLPDI_01896
   Evidence: PMID 17158662

PRPP biosynthesis
1. ribose-phosphate pyrophosphokinase;ribose-phosphate diphosphokinase
   ATP + ribose-5-phosphate <-> AMP + H+ + 5-phospho-alpha-D-ribose 1-diphosphate  (unknownCompartment1)
   Genes: MBLCLPDI_00239 or MBLCLPDI_00691

heme b biosynthesis I (aerobic)
1. protoporphyrin ferrochelatase;deferrochelatase
   ferroheme b + 2 H+ <-> Fe2+ + protoporphyrin IX  (unknownCompartment1)
   Genes: MBLCLPDI_01712

heme b biosynthesis II (anaerobic)
1. protoporphyrin ferrochelatase;deferrochelatase
   ferroheme b + 2 H+ <-> Fe2+ + protoporphyrin IX  (unknownCompartment1)
   Genes: MBLCLPDI_01712

superpathway of heme b biosynthesis from uroporphyrinogen-III
1. protoporphyrin ferrochelatase;deferrochelatase
   ferroheme b + 2 H+ <-> Fe2+ + protoporphyrin IX  (unknownCompartment1)
   Genes: MBLCLPDI_01712

L-threonine degradation II
1. threonine dehydrogenase;L-threonine dehydrogenase
   NAD+ + L-threonine -> L-2-amino-3-oxobutanoate + NADH + H+  (unknownCompartment1)
   Genes: MBLCLPDI_00032

L-threonine degradation III (to methylglyoxal)
1. threonine dehydrogenase;L-threonine dehydrogenase
   NAD+ + L-threonine -> L-2-amino-3-oxobutanoate + NADH + H+  (unknownCompartment1)
   Genes: MBLCLPDI_00032

thiamine salvage II
1. hydroxyethylthiazole kinase
   ATP + 5-(2-hydroxyethyl)-4-methylthiazole -> ADP + H+ + 4-methyl-5-(2-phosphooxyethyl)thiazole  (unknownCompartment1)
   Genes: MBLCLPDI_01138
2. TMP diphosphorylase;thiamine-phosphate diphosphorylase;thiamine monophosphate pyrophosphorylase;thiamine phosphate synthase
   4-amino-2-methyl-5-(diphosphooxymethyl)pyrimidine + H+ + 4-methyl-5-(2-phosphooxyethyl)thiazole -> diphosphate + thiamine phosphate  (unknownCompartment1)
   Genes: MBLCLPDI_01140

thiamine diphosphate biosynthesis IV (eukaryotes)
1. thiamine pyrophosphokinase
   ATP + thiamine -> AMP + H+ + thiamine diphosphate  (unknownCompartment1)
   Genes: MBLCLPDI_01298
2. TMP diphosphorylase;thiamine-phosphate diphosphorylase;thiamine monophosphate pyrophosphorylase;thiamine phosphate synthase
   4-amino-2-methyl-5-(diphosphooxymethyl)pyrimidine + H+ + 4-methyl-5-(2-phosphooxyethyl)thiazole -> diphosphate + thiamine phosphate  (unknownCompartment1)
   Genes: MBLCLPDI_01140

thiamine salvage III
1. thiamine pyrophosphokinase
   ATP + thiamine -> AMP + H+ + thiamine diphosphate  (unknownCompartment1)
   Genes: MBLCLPDI_01298

procollagen hydroxylation and glycosylation
1. prolyl 3-hydroxylase
   2-oxoglutarate + oxygen + Procollagen L-proline -> CO2 + Procollagen trans-3-hydroxy-L-proline + succinate  (unknownCompartment1)
   Genes: MBLCLPDI_01692

tetrapyrrole biosynthesis II (from glycine)
1. porphobilinogen synthase
   2 5-aminolevulinate -> porphobilinogen + H+ + 2 H2O  (unknownCompartment1)
   Genes: MBLCLPDI_01857
2. porphobilinogen deaminase;hydroxymethylbilane synthase
   4 porphobilinogen + H2O -> 4 ammonium + preuroporphyrinogen  (unknownCompartment1)
   Genes: MBLCLPDI_01858

chitin biosynthesis
1. phosphoglucomutase;alpha-phosphoglucomutase
   alpha-D-glucopyranose 1-phosphate <-> D-glucose-6-phosphate  (unknownCompartment1)
   Genes: MBLCLPDI_00411
2. phosphohexose isomerase;phosphoglucose isomerase;glucose-6-phosphate isomerase;Glucose-6-phosphate isomerase;glucose 6-phosphate isomerase
   D-glucose-6-phosphate <-> beta-D-fructofuranose 6-phosphate  (unknownCompartment1)
   Genes: MBLCLPDI_00462

glycogen biosynthesis I (from ADP-D-Glucose)
1. phosphoglucomutase;alpha-phosphoglucomutase
   alpha-D-glucopyranose 1-phosphate <-> D-glucose-6-phosphate  (unknownCompartment1)
   Genes: MBLCLPDI_00411

glycogen biosynthesis III (from alpha-maltose 1-phosphate)
1. phosphoglucomutase;alpha-phosphoglucomutase
   alpha-D-glucopyranose 1-phosphate <-> D-glucose-6-phosphate  (unknownCompartment1)
   Genes: MBLCLPDI_00411

glycogen degradation II
1. phosphoglucomutase;alpha-phosphoglucomutase
   alpha-D-glucopyranose 1-phosphate <-> D-glucose-6-phosphate  (unknownCompartment1)
   Genes: MBLCLPDI_00411

starch biosynthesis
1. phosphoglucomutase;alpha-phosphoglucomutase
   alpha-D-glucopyranose 1-phosphate <-> D-glucose-6-phosphate  (unknownCompartment1)
   Genes: MBLCLPDI_00411
2. phosphohexose isomerase;phosphoglucose isomerase;glucose-6-phosphate isomerase;Glucose-6-phosphate isomerase;glucose 6-phosphate isomerase
   D-glucose-6-phosphate <-> beta-D-fructofuranose 6-phosphate  (unknownCompartment1)
   Genes: MBLCLPDI_00462

starch degradation III
1. phosphoglucomutase;alpha-phosphoglucomutase
   alpha-D-glucopyranose 1-phosphate <-> D-glucose-6-phosphate  (unknownCompartment1)
   Genes: MBLCLPDI_00411

starch degradation V
1. phosphoglucomutase;alpha-phosphoglucomutase
   alpha-D-glucopyranose 1-phosphate <-> D-glucose-6-phosphate  (unknownCompartment1)
   Genes: MBLCLPDI_00411

streptomycin biosynthesis
1. phosphoglucomutase;alpha-phosphoglucomutase
   alpha-D-glucopyranose 1-phosphate <-> D-glucose-6-phosphate  (unknownCompartment1)
   Genes: MBLCLPDI_00411

phosalacine biosynthesis
1. N-acetyl-phophinothricyl-L-alanyl-L-leucine acetyl hydrolase
   N-acetylphosphinothricyl-L-alanyl-L-leucine + H2O -> acetate + phosalacine  (unknownCompartment1)
   Genes: MBLCLPDI_01682
   Evidence: PMID 15574905

4-aminobutanoate degradation IV
1. succinate semialdehyde dehydrogenase, NAD+-dependent;succinate-semialdehyde dehydrogenase (NAD+)
   NAD+ + succinate semialdehyde + H2O -> NADH + 2 H+ + succinate  (unknownCompartment1)
   Genes: MBLCLPDI_00036

N-methylpyrrolidone degradation
1. succinate semialdehyde dehydrogenase, NAD+-dependent;succinate-semialdehyde dehydrogenase (NAD+)
   NAD+ + succinate semialdehyde + H2O -> NADH + 2 H+ + succinate  (unknownCompartment1)
   Genes: MBLCLPDI_00036

cardiolipin biosynthesis II
1. CDP-diacylglycerol glycerol-3-phosphate 3-phosphatidyltransferase;phosphatidylglycerophosphate synthase;CDP-diacylglycerol--glycerol-3-phosphate 3-phosphatidyltransferase;phosphatidylglycerolphosphate synthase
   CDP-DAG + sn-glycerol 3-phosphate -> CMP + 1-(3-sn-phosphatidyl)-sn-glycerol 3-phosphate + H+  (unknownCompartment1)
   Genes: MBLCLPDI_00571

cardiolipin biosynthesis III
1. CDP-diacylglycerol glycerol-3-phosphate 3-phosphatidyltransferase;phosphatidylglycerophosphate synthase;CDP-diacylglycerol--glycerol-3-phosphate 3-phosphatidyltransferase;phosphatidylglycerolphosphate synthase
   CDP-DAG + sn-glycerol 3-phosphate -> CMP + 1-(3-sn-phosphatidyl)-sn-glycerol 3-phosphate + H+  (unknownCompartment1)
   Genes: MBLCLPDI_00571

phosphatidylglycerol biosynthesis I (plastidic)
1. CDP-diacylglycerol glycerol-3-phosphate 3-phosphatidyltransferase;phosphatidylglycerophosphate synthase;CDP-diacylglycerol--glycerol-3-phosphate 3-phosphatidyltransferase;phosphatidylglycerolphosphate synthase
   CDP-DAG + sn-glycerol 3-phosphate -> CMP + 1-(3-sn-phosphatidyl)-sn-glycerol 3-phosphate + H+  (unknownCompartment1)
   Genes: MBLCLPDI_00571

phosphatidylglycerol biosynthesis II (non-plastidic)
1. CDP-diacylglycerol glycerol-3-phosphate 3-phosphatidyltransferase;phosphatidylglycerophosphate synthase;CDP-diacylglycerol--glycerol-3-phosphate 3-phosphatidyltransferase;phosphatidylglycerolphosphate synthase
   CDP-DAG + sn-glycerol 3-phosphate -> CMP + 1-(3-sn-phosphatidyl)-sn-glycerol 3-phosphate + H+  (unknownCompartment1)
   Genes: MBLCLPDI_00571

sulfoacetaldehyde degradation I
1. phosphate acetyltransferase;phosphotransacetylase
   acetyl-CoA + phosphate <-> acetyl phosphate + CoA  (unknownCompartment1)
   Genes: MBLCLPDI_00439 or MBLCLPDI_01896

sulfolactate degradation II
1. phosphate acetyltransferase;phosphotransacetylase
   acetyl-CoA + phosphate <-> acetyl phosphate + CoA  (unknownCompartment1)
   Genes: MBLCLPDI_00439 or MBLCLPDI_01896

1,5-anhydrofructose degradation
1. phosphohexose isomerase;phosphoglucose isomerase;glucose-6-phosphate isomerase;Glucose-6-phosphate isomerase;glucose 6-phosphate isomerase
   D-glucose-6-phosphate <-> beta-D-fructofuranose 6-phosphate  (unknownCompartment1)
   Genes: MBLCLPDI_00462

D-sorbitol biosynthesis I
1. phosphohexose isomerase;phosphoglucose isomerase;glucose-6-phosphate isomerase;Glucose-6-phosphate isomerase;glucose 6-phosphate isomerase
   D-glucose-6-phosphate <-> beta-D-fructofuranose 6-phosphate  (unknownCompartment1)
   Genes: MBLCLPDI_00462

GDP-mannose biosynthesis
1. phosphohexose isomerase;phosphoglucose isomerase;glucose-6-phosphate isomerase;Glucose-6-phosphate isomerase;glucose 6-phosphate isomerase
   D-glucose-6-phosphate <-> beta-D-fructofuranose 6-phosphate  (unknownCompartment1)
   Genes: MBLCLPDI_00462

sucrose biosynthesis III
1. phosphohexose isomerase;phosphoglucose isomerase;glucose-6-phosphate isomerase;Glucose-6-phosphate isomerase;glucose 6-phosphate isomerase
   D-glucose-6-phosphate <-> beta-D-fructofuranose 6-phosphate  (unknownCompartment1)
   Genes: MBLCLPDI_00462

phosphopantothenate biosynthesis I
1. pantothenate kinase
   ATP + (R)-pantothenate -> (R)-4'-phosphopantothenate + ADP + H+  (unknownCompartment1)
   Genes: MBLCLPDI_01775

phosphopantothenate biosynthesis II
1. pantothenate kinase
   ATP + (R)-pantothenate -> (R)-4'-phosphopantothenate + ADP + H+  (unknownCompartment1)
   Genes: MBLCLPDI_01775

superpathway of coenzyme A biosynthesis III (mammals)
1. pantothenate kinase
   ATP + (R)-pantothenate -> (R)-4'-phosphopantothenate + ADP + H+  (unknownCompartment1)
   Genes: MBLCLPDI_01775

oxalate degradation III
1. oxalyl-CoA decarboxylase
   oxalyl-CoA + H+ -> CO2 + formyl-CoA  (unknownCompartment1)
   Genes: MBLCLPDI_00544

oxalate degradation VI
1. oxalyl-CoA decarboxylase
   oxalyl-CoA + H+ -> CO2 + formyl-CoA  (unknownCompartment1)
   Genes: MBLCLPDI_00544

fatty acid beta-oxidation I
1. 3-hydroxyacyl-CoA dehydrogenase;(S)-3-hydroxyacyl-CoA:NAD+ oxidoreductase;Hydroxyacyl-coenzyme A dehydrogenase, mitochondrial;3S-hydroxyacyl-CoA dehydrogenase;3-hydroxyacyl-CoA dehydrogenase type-2
   (3S)-3-hydroxyacyl-CoA + NAD+ -> 3-KETOACYL-COA + NADH + H+  (unknownCompartment1)
   Genes: MBLCLPDI_00109

fatty acid beta-oxidation II (peroxisome)
1. 3-hydroxyacyl-CoA dehydrogenase;(S)-3-hydroxyacyl-CoA:NAD+ oxidoreductase;Hydroxyacyl-coenzyme A dehydrogenase, mitochondrial;3S-hydroxyacyl-CoA dehydrogenase;3-hydroxyacyl-CoA dehydrogenase type-2
   (3S)-3-hydroxyacyl-CoA + NAD+ -> 3-KETOACYL-COA + NADH + H+  (unknownCompartment1)
   Genes: MBLCLPDI_00109

fatty acid beta-oxidation VI (peroxisome)
1. 3-hydroxyacyl-CoA dehydrogenase;(S)-3-hydroxyacyl-CoA:NAD+ oxidoreductase;Hydroxyacyl-coenzyme A dehydrogenase, mitochondrial;3S-hydroxyacyl-CoA dehydrogenase;3-hydroxyacyl-CoA dehydrogenase type-2
   (3S)-3-hydroxyacyl-CoA + NAD+ -> 3-KETOACYL-COA + NADH + H+  (unknownCompartment1)
   Genes: MBLCLPDI_00109

methyl ketone biosynthesis (engineered)
1. 3-hydroxyacyl-CoA dehydrogenase;(S)-3-hydroxyacyl-CoA:NAD+ oxidoreductase;Hydroxyacyl-coenzyme A dehydrogenase, mitochondrial;3S-hydroxyacyl-CoA dehydrogenase;3-hydroxyacyl-CoA dehydrogenase type-2
   (3S)-3-hydroxyacyl-CoA + NAD+ -> 3-KETOACYL-COA + NADH + H+  (unknownCompartment1)
   Genes: MBLCLPDI_00109

zwittermicin A biosynthesis
1. zwittermicin A polyketide synthase
   L-asparagine + Aminomalonyl-PCP + beta-ureidoalanine + Fatty-Acids + a (2R)-2-hydroxymalonyl-[acp] + L-alanine + malonyl-CoA + 8 NADPH + oxygen + 12 H+ + Polyketide-ACP-Proteins + L-serine -> Acyl carrier protein + 2 CO2 + CoA + proto-zwittermicin A-L-alaninyl-[PKS] + 8 NADP+ + 9 H2O + ACP  (unknownCompartment1)
   Genes: MBLCLPDI_01085

2-carboxy-1,4-naphthoquinol biosynthesis
1. 2-succinylbenzoate--CoA ligase;o-succinylbenzoatemdashCoA ligase;o-succinylbenzoate--CoA ligase;O-succinylbenzoate-CoA ligase
   ATP + CoA + 2-succinylbenzoate -> AMP + 4-(2'-carboxyphenyl)-4-oxobutyryl-CoA + diphosphate  (unknownCompartment1)
   Genes: MBLCLPDI_00974
2. 1,4-dihydroxy-2-naphthoyl-CoA synthase
   4-(2'-carboxyphenyl)-4-oxobutyryl-CoA + H+ -> 1,4-dihydroxy-2-naphthoyl-CoA + H2O  (unknownCompartment1)
   Genes: MBLCLPDI_00973

2'-deoxymugineic acid phytosiderophore biosynthesis
1. methionine adenosyltransferase;S-adenosylmethionine synthetase;S-adenosylmethionine synthase
   ATP + L-methionine + H2O -> diphosphate + phosphate + S-Adenosyl-L-methionine  (unknownCompartment1)
   Genes: MBLCLPDI_01433

L-methionine degradation I (to L-homocysteine)
1. methionine adenosyltransferase;S-adenosylmethionine synthetase;S-adenosylmethionine synthase
   ATP + L-methionine + H2O -> diphosphate + phosphate + S-Adenosyl-L-methionine  (unknownCompartment1)
   Genes: MBLCLPDI_01433

S-adenosyl-L-methionine biosynthesis
1. methionine adenosyltransferase;S-adenosylmethionine synthetase;S-adenosylmethionine synthase
   ATP + L-methionine + H2O -> diphosphate + phosphate + S-Adenosyl-L-methionine  (unknownCompartment1)
   Genes: MBLCLPDI_01433

S-adenosyl-L-methionine cycle II
1. methionine adenosyltransferase;S-adenosylmethionine synthetase;S-adenosylmethionine synthase
   ATP + L-methionine + H2O -> diphosphate + phosphate + S-Adenosyl-L-methionine  (unknownCompartment1)
   Genes: MBLCLPDI_01433

ethylene biosynthesis I (plants)
1. methionine adenosyltransferase;S-adenosylmethionine synthetase;S-adenosylmethionine synthase
   ATP + L-methionine + H2O -> diphosphate + phosphate + S-Adenosyl-L-methionine  (unknownCompartment1)
   Genes: MBLCLPDI_01433

10,13-epoxy-11-methyl-octadecadienoate biosynthesis
1. cis-vaccenate 11-methyltransferase
   S-Adenosyl-L-methionine + Vaccenoyl-Lipid -> S-adenosyl-L-homocysteine + E-11-methyl-12-octadec-12-enoate-lipid + H+  (unknownCompartment1)
   Genes: MBLCLPDI_00135
   Evidence: PMID 25092314

L-malate degradation I
1. (S)-malate decarboxylase
   (S)-malate + H+ -> CO2 + (S)-lactate  (unknownCompartment1)
   Genes: MBLCLPDI_01690

NAD biosynthesis from 2-amino-3-carboxymuconate semialdehyde
1. nicotinate mononucleotide adenylyltransferase;nicotinate-mononucleotide adenylyltransferase;nicotinamide mononucleotide adenylyltransferase;nicotinate nucleotide adenylyltransferase
   ATP + beta-nicotinate D-ribonucleotide + H+ -> nicotinate adenine dinucleotide + diphosphate  (unknownCompartment1)
   Genes: MBLCLPDI_01370
2. glutamine-dependent NAD(+) synthetase;glutamine-dependent NAD synthase;NAD synthetase (glutamine dependent);NAD+ synthetase, glutamine dependent
   ATP + nicotinate adenine dinucleotide + L-glutamine + H2O -> AMP + L-glutamate + NAD+ + diphosphate + H+  (unknownCompartment1)
   Genes: MBLCLPDI_00311

NAD salvage pathway I (PNC VI cycle)
1. nicotinate mononucleotide adenylyltransferase;nicotinate-mononucleotide adenylyltransferase;nicotinamide mononucleotide adenylyltransferase;nicotinate nucleotide adenylyltransferase
   ATP + beta-nicotinate D-ribonucleotide + H+ -> nicotinate adenine dinucleotide + diphosphate  (unknownCompartment1)
   Genes: MBLCLPDI_01370
2. glutamine-dependent NAD(+) synthetase;glutamine-dependent NAD synthase;NAD synthetase (glutamine dependent);NAD+ synthetase, glutamine dependent
   ATP + nicotinate adenine dinucleotide + L-glutamine + H2O -> AMP + L-glutamate + NAD+ + diphosphate + H+  (unknownCompartment1)
   Genes: MBLCLPDI_00311

NAD salvage pathway II (PNC IV cycle)
1. nicotinate mononucleotide adenylyltransferase;nicotinate-mononucleotide adenylyltransferase;nicotinamide mononucleotide adenylyltransferase;nicotinate nucleotide adenylyltransferase
   ATP + beta-nicotinate D-ribonucleotide + H+ -> nicotinate adenine dinucleotide + diphosphate  (unknownCompartment1)
   Genes: MBLCLPDI_01370
2. glutamine-dependent NAD(+) synthetase;glutamine-dependent NAD synthase;NAD synthetase (glutamine dependent);NAD+ synthetase, glutamine dependent
   ATP + nicotinate adenine dinucleotide + L-glutamine + H2O -> AMP + L-glutamate + NAD+ + diphosphate + H+  (unknownCompartment1)
   Genes: MBLCLPDI_00311

NAD salvage pathway V (PNC V cycle)
1. nicotinate mononucleotide adenylyltransferase;nicotinate-mononucleotide adenylyltransferase;nicotinamide mononucleotide adenylyltransferase;nicotinate nucleotide adenylyltransferase
   ATP + beta-nicotinate D-ribonucleotide + H+ -> nicotinate adenine dinucleotide + diphosphate  (unknownCompartment1)
   Genes: MBLCLPDI_01370
2. glutamine-dependent NAD(+) synthetase;glutamine-dependent NAD synthase;NAD synthetase (glutamine dependent);NAD+ synthetase, glutamine dependent
   ATP + nicotinate adenine dinucleotide + L-glutamine + H2O -> AMP + L-glutamate + NAD+ + diphosphate + H+  (unknownCompartment1)
   Genes: MBLCLPDI_00311

pyridine nucleotide cycling (plants)
1. nicotinate mononucleotide adenylyltransferase;nicotinate-mononucleotide adenylyltransferase;nicotinamide mononucleotide adenylyltransferase;nicotinate nucleotide adenylyltransferase
   ATP + beta-nicotinate D-ribonucleotide + H+ -> nicotinate adenine dinucleotide + diphosphate  (unknownCompartment1)
   Genes: MBLCLPDI_01370
2. glutamine-dependent NAD(+) synthetase;glutamine-dependent NAD synthase;NAD synthetase (glutamine dependent);NAD+ synthetase, glutamine dependent
   ATP + nicotinate adenine dinucleotide + L-glutamine + H2O -> AMP + L-glutamate + NAD+ + diphosphate + H+  (unknownCompartment1)
   Genes: MBLCLPDI_00311

peptidoglycan biosynthesis I (meso-diaminopimelate containing)
1. N-acetylglucosaminyl transferase
   undecaprenyldiphospho-N-acetylmuramoyl-L-alanyl-gamma-D-glutamyl-meso-2,6-diaminopimeloyl-D-alanyl-D-alanine + UDP-N-acetyl-alpha-D-glucosamine <-> ditrans,octacis-undecaprenyldiphospho-[(N-acetyl-beta-D-glucosaminyl)-(1,4)-]-N-acetyl-alpha-D-muramoyl-L-alanyl-gamma-D-glutamyl-meso-2,6-diaminopimeloyl-D-alanyl-D-alanine + H+ + UDP  (unknownCompartment1)
   Genes: MBLCLPDI_00672

galactolipid biosynthesis II
1. monoglucosyldiacylglycerol synthase;diacylglycerol beta-glucosyltransferase
   UDP-alpha-D-glucose + 1,2-Diacyl-sn-glycerol -> Glcbeta1->3acyl2Gro + H+ + UDP  (unknownCompartment1)
   Genes: MBLCLPDI_01720

L-methionine salvage from L-homocysteine
1. homocysteine S-methyltransferase;S-methylmethionine homocysteine methyltransferase;S-methyl-L-methionine:homocysteine S-methyltransferase;S-methylmethionine:homocysteine S-methyltransferase
   S-methyl-L-methionine + L-homocysteine -> 2 L-methionine + H+  (unknownCompartment1)
   Genes: MBLCLPDI_01170

S-methyl-L-methionine cycle
1. homocysteine S-methyltransferase;S-methylmethionine homocysteine methyltransferase;S-methyl-L-methionine:homocysteine S-methyltransferase;S-methylmethionine:homocysteine S-methyltransferase
   S-methyl-L-methionine + L-homocysteine -> 2 L-methionine + H+  (unknownCompartment1)
   Genes: MBLCLPDI_01170

S-methyl-5'-thioadenosine degradation I
1. 5'-methylthioadenosine nucleosidase;MTA nucleosidase
   S-methyl-5'-thioadenosine + H2O -> adenine + 5-(methylsulfanyl)-alpha-D-ribose  (unknownCompartment1)
   Genes: MBLCLPDI_00684

S-methyl-5'-thioadenosine degradation IV
1. 5'-methylthioadenosine nucleosidase;MTA nucleosidase
   S-methyl-5'-thioadenosine + H2O -> adenine + 5-(methylsulfanyl)-alpha-D-ribose  (unknownCompartment1)
   Genes: MBLCLPDI_00684

formaldehyde oxidation VII (THF pathway)
1. NADP-dependent methylene tetrahydrofolate dehydrogenase;NADP+-dependent methylenetetrahydrofolate dehydrogenase;NADP-dependent methylenetetrahydrofolate dehydrogenase;5,10-methylenetetrahydrofolate:NADP+ oxidoreductase
   (-)CH2H4folate + NADP+ <-> 5-10-METHENYL-THF-GLU-N + NADPH  (unknownCompartment1)
   Genes: MBLCLPDI_01316
2. methenyl tetrahydrofolate cyclohydrolase;methenyltetrahydrofolate cyclohydrolase;5,10-methenyltetrahydrofolate 5-hydrolase (decyclizing);5,10-methenyl-tetrahydropteroyl-[gamma-Glu] 5-hydrolase (decyclizing)
   5-10-METHENYL-THF-GLU-N + H2O <-> FORMYL-THF-GLU-N + H+  (unknownCompartment1)
   Genes: MBLCLPDI_01316

L-histidine degradation III
1. methenyl tetrahydrofolate cyclohydrolase;methenyltetrahydrofolate cyclohydrolase;5,10-methenyltetrahydrofolate 5-hydrolase (decyclizing);5,10-methenyl-tetrahydropteroyl-[gamma-Glu] 5-hydrolase (decyclizing)
   5-10-METHENYL-THF-GLU-N + H2O <-> FORMYL-THF-GLU-N + H+  (unknownCompartment1)
   Genes: MBLCLPDI_01316

methanol oxidation to carbon dioxide
1. methanol dehydrogenase;formaldehyde reductase
   methanol + NAD+ <-> formaldehyde + NADH + H+  (unknownCompartment1)
   Genes: MBLCLPDI_01693

methanol oxidation to formaldehyde II
1. methanol dehydrogenase;formaldehyde reductase
   methanol + NAD+ <-> formaldehyde + NADH + H+  (unknownCompartment1)
   Genes: MBLCLPDI_01693

L-leucine degradation IV (Stickland reaction)
1. 4-methyl-2-oxopentanoate reductase
   4-methyl-2-oxopentanoate + NADH + H+ -> (R)-2-hydroxy-4-methylpentanoate + NAD+  (unknownCompartment1)
   Genes: MBLCLPDI_00047 or MBLCLPDI_01787